Glycerophospholipid metabolism in Pseudomonas putida KT2440
Subsystem of m9-EX_ttdca_e:3.19-myristic_acidContext_Model (extrevaro/e-merlin), a genome-scale metabolic model of Pseudomonas putida KT2440. It holds 89 reactions and 20 genes.
The model file names no subsystems; reactions are grouped by the subsystem or pathway that their identifiers have in BiGG, VMH, KEGG or MetaCyc, so a group may be only a fragment of its pathway.

1. Apolipoprotein N-acyltransferase (phosphatidylethanolamine, periplasm)
   Applipoprotein + Phosphatidylethanolamine (dihexadecanoyl, n-C16:0) -> 2-Acyl-sn-glycero-3-phosphoethanolamine (n-C16:0) + Lipoprotein  (periplasm)
   Genes: PP_4790 and PP_5226

2. Apolipoprotein N acyltransferase  phosphatidylethanolamine  periplasm
   Applipoprotein + Phosphatidylethanolamine (dihexadec-9enoyl, n-C16:1) -> 2-Acyl-sn-glycero-3-phosphoethanolamine (n-C16:1) + Lipoprotein acylated C161  (periplasm)
   Genes: PP_4790 and PP_5226

3. Apolipoprotein N acyltransferase  phosphatidylethanolamine  periplasm
   Applipoprotein + Phosphatidylethanolamine (dioctadecanoyl, n-C18:0) -> 2-Acyl-sn-glycero-3-phosphoethanolamine (n-C18:0) + Lipoprotein acylated C180  (periplasm)
   Genes: PP_4790 and PP_5226

4. Apolipoprotein N acyltransferase  phosphatidylethanolamine  periplasm
   Applipoprotein + Phosphatidylethanolamine (dioctadec-11-enoyl, n-C18:1) -> 2-Acyl-sn-glycero-3-phosphoethanolamine (n-C18:1) + Lipoprotein acylated C181  (periplasm)
   Genes: PP_4790 and PP_5226

5. Acyl-phosphate:glycerol-3-phosphate acyltransferase (C12:0)
   Dodecanoly-phosphate (n-C12:0) + Glycerol 3-phosphate -> 1-dodecanoyl-sn-glycerol 3-phosphate + H+ + Phosphate  (cytosol)
   Genes: PP_0391

6. 1-tetradecanoyl-sn-glycerol 3-phosphate O-acyltransferase (n-C12:0), EC 2.3.1.51
   1-dodecanoyl-sn-glycerol 3-phosphate + Dodecanoyl-ACP (n-C12:0ACP) -> Acyl carrier protein + 1,2-didodecanoyl-sn-glycerol 3-phosphate  (cytosol)
   Genes: PP_0058 or PP_1844

7. CDP-diacylglycerol synthetase (n-C12:0), EC 2.7.7.41
   CTP C9H12N3O14P3 + H+ + 1,2-didodecanoyl-sn-glycerol 3-phosphate -> CDP-1,2-didodecanoylglycerol + Diphosphate  (cytosol)
   Genes: PP_1596

8. Phosphatidylserine syntase (n-C12:0), EC 2.7.8.8
   CDP-1,2-didodecanoylglycerol + L-Serine -> CMP C9H12N3O8P + H+ + Phosphatidylserine (didodecanoyl, n-C12:0)  (cytosol)
   Genes: PP_3664 or PP_4677

9. Phosphatidylserine decarboxylase (n-C12:0), EC 4.1.1.65
   H+ + Phosphatidylserine (didodecanoyl, n-C12:0) -> CO2 + Phosphatidylethanolamine (didodecanoyl, n-C12:0)  (cytosol)
   Genes: PP_4908

10. Acyl-phosphate:glycerol-3-phosphate acyltransferase (C14:0)
   Glycerol 3-phosphate + Tetradecanoyl-phosphate (n-C14:0) -> 1-tetradecanoyl-sn-glycerol 3-phosphate + H+ + Phosphate  (cytosol)
   Genes: PP_0391

11. 1-tetradecanoyl-sn-glycerol 3-phosphate O-acyltransferase (n-C14:0), EC 2.3.1.51
   1-tetradecanoyl-sn-glycerol 3-phosphate + Myristoyl-ACP (n-C14:0ACP) -> Acyl carrier protein + 1,2-ditetradecanoyl-sn-glycerol 3-phosphate  (cytosol)
   Genes: PP_0058 or PP_1844

12. CDP-diacylglycerol synthetase (n-C14:0), EC 2.7.7.41
   CTP C9H12N3O14P3 + H+ + 1,2-ditetradecanoyl-sn-glycerol 3-phosphate -> CDP-1,2-ditetradecanoylglycerol + Diphosphate  (cytosol)
   Genes: PP_1596

13. Phosphatidylglycerol synthase (n-C14:0)
   CDP-1,2-ditetradecanoylglycerol + Glycerol 3-phosphate -> CMP C9H12N3O8P + H+ + Phosphatidylglycerophosphate (ditetradecanoyl, n-C14:0)  (cytosol)
   Genes: PP_4097

14. Phosphatidylglycerol phosphate phosphatase (n-C14:0)
   H2O + Phosphatidylglycerophosphate (ditetradecanoyl, n-C14:0) -> Phosphate + Phosphatidylglycerol (ditetradecanoyl, n-C14:0)  (cytosol)
   Genes: PP_0520

15. Phosphatidylserine syntase (n-C14:0)
   CDP-1,2-ditetradecanoylglycerol + L-Serine -> CMP C9H12N3O8P + H+ + Phosphatidylserine (ditetradecanoyl, n-C14:0)  (cytosol)
   Genes: PP_3664 or PP_4677

16. Phosphatidylserine decarboxylase (n-C14:0)
   H+ + Phosphatidylserine (ditetradecanoyl, n-C14:0) -> CO2 + Phosphatidylethanolamine (ditetradecanoyl, n-C14:0)  (cytosol)
   Genes: PP_4908

17. Acyl-phosphate:glycerol-3-phosphate acyltransferase (C14:1)
   Glycerol 3-phosphate + Tetradecanoyl-phosphate (n-C14:1) -> 1-tetradec-7-enoyl-sn-glycerol 3-phosphate + H+ + Phosphate  (cytosol)
   Genes: PP_0391

18. 1-tetradec-7-enoyl-sn-glycerol 3-phosphate O-acyltransferase (n-C14:1), EC 2.3.1.51
   1-tetradec-7-enoyl-sn-glycerol 3-phosphate + Cis-tetradec-7-enoyl-[acyl-carrier protein] (n-C14:1) -> Acyl carrier protein + 1,2-ditetradec-7-enoyl-sn-glycerol 3-phosphate  (cytosol)
   Genes: PP_0058 or PP_1844

19. CDP-diacylglycerol synthetase (n-C14:1), EC 2.7.7.41
   CTP C9H12N3O14P3 + H+ + 1,2-ditetradec-7-enoyl-sn-glycerol 3-phosphate -> CDP-1,2-ditetradec-7-enoylglycerol + Diphosphate  (cytosol)
   Genes: PP_1596

20. Phosphatidylserine syntase (n-C14:1)
   CDP-1,2-ditetradec-7-enoylglycerol + L-Serine -> CMP C9H12N3O8P + H+ + Phosphatidylserine (ditetradec-7-enoyl, n-C14:1)  (cytosol)
   Genes: PP_3664 or PP_4677

21. Phosphatidylserine decarboxylase (n-C14:1)
   H+ + Phosphatidylserine (ditetradec-7-enoyl, n-C14:1) -> CO2 + Phosphatidylethanolamine (ditetradec-7-enoyl, n-C14:1)  (cytosol)
   Genes: PP_4908

22. Acyl-phosphate:glycerol-3-phosphate acyltransferase (C16:0)
   Glycerol 3-phosphate + Hexadecanoyl-phosphate (n-C16:0) -> 1-hexadecanoyl-sn-glycerol 3-phosphate + H+ + Phosphate  (cytosol)
   Genes: PP_0391

23. 1-hexadecanoyl-sn-glycerol 3-phosphate O-acyltransferase (n-C16:0), EC 2.3.1.51
   1-hexadecanoyl-sn-glycerol 3-phosphate + Palmitoyl-ACP (n-C16:0ACP) -> Acyl carrier protein + 1,2-dihexadecanoyl-sn-glycerol 3-phosphate  (cytosol)
   Genes: PP_0058 or PP_1844

24. CDP-diacylglycerol synthetase (n-C16:0), EC 2.7.7.41
   CTP C9H12N3O14P3 + H+ + 1,2-dihexadecanoyl-sn-glycerol 3-phosphate -> CDP-1,2-dihexadecanoylglycerol + Diphosphate  (cytosol)
   Genes: PP_1596

25. Phosphatidylglycerol synthase (n-C16:0), EC 2.7.8.5
   CDP-1,2-dihexadecanoylglycerol + Glycerol 3-phosphate -> CMP C9H12N3O8P + H+ + Phosphatidylglycerophosphate (dihexadecanoyl, n-C16:0)  (cytosol)
   Genes: PP_4097

26. Phosphatidylglycerol phosphate phosphatase (n-C16:0), EC 3.1.3.27
   H2O + Phosphatidylglycerophosphate (dihexadecanoyl, n-C16:0) -> Phosphate + Phosphatidylglycerol (dihexadecanoyl, n-C16:0)  (cytosol)
   Genes: PP_0520

27. Phosphatidylserine syntase (n-C16:0), EC 2.7.8.8
   CDP-1,2-dihexadecanoylglycerol + L-Serine -> CMP C9H12N3O8P + H+ + Phosphatidylserine (dihexadecanoyl, n-C16:0)  (cytosol)
   Genes: PP_3664 or PP_4677

28. Phosphatidylserine decarboxylase (n-C16:0), EC 4.1.1.65
   H+ + Phosphatidylserine (dihexadecanoyl, n-C16:0) -> CO2 + Phosphatidylethanolamine (dihexadecanoyl, n-C16:0)  (cytosol)
   Genes: PP_4908

29. Acyl-phosphate:glycerol-3-phosphate acyltransferase (C16:1)
   Glycerol 3-phosphate + Hexadecanoyl-phosphate (n-C16:1) -> 1-hexadec-9-enoyl-sn-glycerol 3-phosphate + H+ + Phosphate  (cytosol)
   Genes: PP_0391

30. 1-hexadec-7-enoyl-sn-glycerol 3-phosphate O-acyltransferase (n-C16:1), EC 2.3.1.51
   1-hexadec-9-enoyl-sn-glycerol 3-phosphate + Cis-hexadec-9-enoyl-[acyl-carrier protein] (n-C16:1) -> Acyl carrier protein + 1,2-dihexadec-9-enoyl-sn-glycerol 3-phosphate  (cytosol)
   Genes: PP_0058 or PP_1844

31. CDP-diacylglycerol synthetase (n-C16:1), EC 2.7.7.41
   CTP C9H12N3O14P3 + H+ + 1,2-dihexadec-9-enoyl-sn-glycerol 3-phosphate -> CDP-1,2-dihexadec-9-enoylglycerol + Diphosphate  (cytosol)
   Genes: PP_1596

32. Phosphatidylglycerol synthase (n-C16:1), EC 2.7.8.5
   CDP-1,2-dihexadec-9-enoylglycerol + Glycerol 3-phosphate -> CMP C9H12N3O8P + H+ + Phosphatidylglycerophosphate (dihexadec-9-enoyl, n-C16:1)  (cytosol)
   Genes: PP_4097

33. Phosphatidylglycerol phosphate phosphatase (n-C16:1), EC 3.1.3.27
   H2O + Phosphatidylglycerophosphate (dihexadec-9-enoyl, n-C16:1) -> Phosphate + Phosphatidylglycerol (dihexadec-9-enoyl, n-C16:1)  (cytosol)
   Genes: PP_0520

34. Cyclopropane fatty acid synthase (Phosphatidylglycerol, n-C16:0), EC 2.1.1.79
   2 S-Adenosyl-L-methionine + Phosphatidylglycerol (dihexadec-9-enoyl, n-C16:1) -> 2 S-Adenosyl-L-homocysteine + Cyclopropane phosphatidylglycerol (dihexadec-9,10-cyclo-anoyl, n-C16:0 cyclo) + 2 H+  (cytosol)
   Genes: PP_2734 or PP_5365

35. Phosphatidylserine syntase (n-C16:1), EC 2.7.8.8
   CDP-1,2-dihexadec-9-enoylglycerol + L-Serine -> CMP C9H12N3O8P + H+ + Phosphatidylserine (dihexadec-9-enoyl, n-C16:1)  (cytosol)
   Genes: PP_3664 or PP_4677

36. Phosphatidylserine decarboxylase (n-C16:1), EC 4.1.1.65
   H+ + Phosphatidylserine (dihexadec-9-enoyl, n-C16:1) -> CO2 + Phosphatidylethanolamine (dihexadec-9enoyl, n-C16:1)  (cytosol)
   Genes: PP_4908

37. Cyclopropane fatty acid synthase (Phosphatidylethanolamine, n-C16:0), EC 2.1.1.79
   2 S-Adenosyl-L-methionine + Phosphatidylethanolamine (dihexadec-9enoyl, n-C16:1) -> 2 S-Adenosyl-L-homocysteine + Cyclopropane phosphatidylethanolamine (dihexadec-9,10-cyclo-anoyl, n-C16:0 cyclo) + 2 H+  (cytosol)
   Genes: PP_2734 or PP_5365

38. Acyl-phosphate:glycerol-3-phosphate acyltransferase (C18:0)
   Glycerol 3-phosphate + Octadecanoyl-phosphate (n-C18:0) -> 1-octadecanoyl-sn-glycerol 3-phosphate + H+ + Phosphate  (cytosol)
   Genes: PP_0391

39. 1-octadecanoyl-sn-glycerol 3-phosphate O-acyltransferase (n-C18:0), EC 2.3.1.51
   1-octadecanoyl-sn-glycerol 3-phosphate + Octadecanoyl-ACP (n-C18:0ACP) -> Acyl carrier protein + 1,2-dioctadecanoyl-sn-glycerol 3-phosphate  (cytosol)
   Genes: PP_0058 or PP_1844

40. CDP-diacylglycerol synthetase (n-C18:0), EC 2.7.7.41
   CTP C9H12N3O14P3 + H+ + 1,2-dioctadecanoyl-sn-glycerol 3-phosphate -> CDP-1,2-dioctadecanoylglycerol + Diphosphate  (cytosol)
   Genes: PP_1596

41. Phosphatidylglycerol synthase (n-C18:0), EC 2.7.8.5
   CDP-1,2-dioctadecanoylglycerol + Glycerol 3-phosphate -> CMP C9H12N3O8P + H+ + Phosphatidylglycerophosphate (dioctadecanoyl, n-C18:0)  (cytosol)
   Genes: PP_4097

42. Phosphatidylglycerol phosphate phosphatase (n-C18:0), EC 3.1.3.27
   H2O + Phosphatidylglycerophosphate (dioctadecanoyl, n-C18:0) -> Phosphate + Phosphatidylglycerol (dioctadecanoyl, n-C18:0)  (cytosol)
   Genes: PP_0520

43. Phosphatidylserine syntase (n-C18:0), EC 2.7.8.8
   CDP-1,2-dioctadecanoylglycerol + L-Serine -> CMP C9H12N3O8P + H+ + Phosphatidylserine (dioctadecanoyl, n-C18:0)  (cytosol)
   Genes: PP_3664 or PP_4677

44. Phosphatidylserine decarboxylase (n-C18:0), EC 4.1.1.65
   H+ + Phosphatidylserine (dioctadecanoyl, n-C18:0) -> CO2 + Phosphatidylethanolamine (dioctadecanoyl, n-C18:0)  (cytosol)
   Genes: PP_4908

45. Acyl-phosphate:glycerol-3-phosphate acyltransferase (C18:1)
   Glycerol 3-phosphate + Octadecanoyl-phosphate (n-C18:1) -> 1-octadec-11-enoyl-sn-glycerol 3-phosphate + H+ + Phosphate  (cytosol)
   Genes: PP_0391

46. 1-octadec-7-enoyl-sn-glycerol 3-phosphate O-acyltransferase (n-C18:1), EC 2.3.1.51
   1-octadec-11-enoyl-sn-glycerol 3-phosphate + Cis-octadec-11-enoyl-[acyl-carrier protein] (n-C18:1) -> Acyl carrier protein + 1,2-dioctadec-11-enoyl-sn-glycerol 3-phosphate  (cytosol)
   Genes: PP_0058 or PP_1844

47. CDP-diacylglycerol synthetase (n-C18:1), EC 2.7.7.41
   CTP C9H12N3O14P3 + H+ + 1,2-dioctadec-11-enoyl-sn-glycerol 3-phosphate -> CDP-1,2-dioctadec-11-enoylglycerol + Diphosphate  (cytosol)
   Genes: PP_1596

48. Phosphatidylglycerol synthase (n-C18:1), EC 2.7.8.5
   CDP-1,2-dioctadec-11-enoylglycerol + Glycerol 3-phosphate -> CMP C9H12N3O8P + H+ + Phosphatidylglycerophosphate (dioctadec-11-enoyl, n-C18:1)  (cytosol)
   Genes: PP_4097

49. Phosphatidylglycerol phosphate phosphatase (n-C18:1), EC 3.1.3.27
   H2O + Phosphatidylglycerophosphate (dioctadec-11-enoyl, n-C18:1) -> Phosphate + Phosphatidylglycerol (dioctadec-11-enoyl, n-C18:1)  (cytosol)
   Genes: PP_0520

50. Cyclopropane fatty acid synthase (Phosphatidylglycerol, n-C18:0), EC 2.1.1.79
   2 S-Adenosyl-L-methionine + Phosphatidylglycerol (dioctadec-11-enoyl, n-C18:1) -> 2 S-Adenosyl-L-homocysteine + Cyclopropane phosphatidylglycerol (dioctadec-11,12-cyclo-anoyl, n-C18:0 cyclo) + 2 H+  (cytosol)
   Genes: PP_2734

51. Phosphatidylserine syntase (n-C18:1), EC 2.7.8.8
   CDP-1,2-dioctadec-11-enoylglycerol + L-Serine -> CMP C9H12N3O8P + H+ + Phosphatidylserine (dioctadec-11-enoyl, n-C18:1)  (cytosol)
   Genes: PP_3664 or PP_4677

52. Phosphatidylserine decarboxylase (n-C18:1), EC 4.1.1.65
   H+ + Phosphatidylserine (dioctadec-11-enoyl, n-C18:1) -> CO2 + Phosphatidylethanolamine (dioctadec-11-enoyl, n-C18:1)  (cytosol)
   Genes: PP_4908

53. Cyclopropane fatty acid synthase (Phosphatidylethanolamine, n-C18:0), EC 2.1.1.79
   2 S-Adenosyl-L-methionine + Phosphatidylethanolamine (dioctadec-11-enoyl, n-C18:1) -> 2 S-Adenosyl-L-homocysteine + Cyclopropane phosphatidylethanolamine (dioctadec-11,12-cyclo-anoyl, n-C18:0 cyclo) + 2 H+  (cytosol)
   Genes: PP_2734

54. Glycerol-3-phosphate acyltransferase (C12:0), EC 2.3.1.15
   Dodecanoyl-ACP (n-C12:0ACP) + Glycerol 3-phosphate -> 1-dodecanoyl-sn-glycerol 3-phosphate + Acyl carrier protein  (cytosol)
   Genes: PP_1520

55. Glycerol-3-phosphate acyltransferase (C14:0), EC 2.3.1.15
   Glycerol 3-phosphate + Myristoyl-ACP (n-C14:0ACP) -> 1-tetradecanoyl-sn-glycerol 3-phosphate + Acyl carrier protein  (cytosol)
   Genes: PP_1520

56. Glycerol-3-phosphate acyltransferase (C14:1), EC 2.3.1.15
   Glycerol 3-phosphate + Cis-tetradec-7-enoyl-[acyl-carrier protein] (n-C14:1) -> 1-tetradec-7-enoyl-sn-glycerol 3-phosphate + Acyl carrier protein  (cytosol)
   Genes: PP_1520

57. Glycerol-3-phosphate acyltransferase (C16:0), EC 2.3.1.15
   Glycerol 3-phosphate + Palmitoyl-ACP (n-C16:0ACP) -> 1-hexadecanoyl-sn-glycerol 3-phosphate + Acyl carrier protein  (cytosol)
   Genes: PP_1520

58. Glycerol-3-phosphate acyltransferase (C16:1), EC 2.3.1.15
   Glycerol 3-phosphate + Cis-hexadec-9-enoyl-[acyl-carrier protein] (n-C16:1) -> 1-hexadec-9-enoyl-sn-glycerol 3-phosphate + Acyl carrier protein  (cytosol)
   Genes: PP_1520

59. Glycerol-3-phosphate acyltransferase (C18:0), EC 2.3.1.15
   Glycerol 3-phosphate + Octadecanoyl-ACP (n-C18:0ACP) -> 1-octadecanoyl-sn-glycerol 3-phosphate + Acyl carrier protein  (cytosol)
   Genes: PP_1520

60. Glycerol-3-phosphate acyltransferase (C18:1), EC 2.3.1.15
   Glycerol 3-phosphate + Cis-octadec-11-enoyl-[acyl-carrier protein] (n-C18:1) -> 1-octadec-11-enoyl-sn-glycerol 3-phosphate + Acyl carrier protein  (cytosol)
   Genes: PP_1520

61. Phosphatidylglycerol phosphate phosphatase (n-C14:0), EC 3.1.3.27
   H2O + Phosphatidylglycerophosphate (didodecanoyl, n-C12:0) -> Phosphate + Phosphatidylglycerol (didodecanoyl, n-C12:0)  (cytosol)
   Genes: PP_0520

62. Phosphatidylglycerol phosphate phosphatase (periplasm, n-C14:0), EC 3.1.3.27
   H2O + Phosphatidylglycerophosphate (didodecanoyl, n-C12:0) -> Phosphate + Phosphatidylglycerol (didodecanoyl, n-C12:0)  (periplasm)
   Genes: PP_0520

63. Cardiolipin synthase (periplasmic, n-C12:0)
   2 Phosphatidylglycerol (didodecanoyl, n-C12:0) <-> Cardiolipin (tetradodecanoyl, n-C12:0) + Glycerol  (periplasm)
   Genes: PP_3264 or PP_5364

64. Cardiolipin synthase (periplasmic, n-C14:0)
   2 Phosphatidylglycerol (ditetradecanoyl, n-C14:0) <-> Cardiolipin (tetratetradecanoyl, n-C14:0) + Glycerol  (periplasm)
   Genes: PP_3264 or PP_5364

65. Cardiolipin synthase (periplasmic, n-C14:1)
   2 Phosphatidylglycerol (ditetradec-7-enoyl, n-C14:1) <-> Cardiolipin (tetratetradec-7-enoyl, n-C14:1) + Glycerol  (periplasm)
   Genes: PP_3264 or PP_5364

66. Cardiolipin synthase (periplasmic, n-C16:0)
   2 Phosphatidylglycerol (dihexadecanoyl, n-C16:0) <-> Cardiolipin (tetrahexadecanoyl, n-C16:0) + Glycerol  (periplasm)
   Genes: PP_3264 or PP_5364

67. Cardiolipin synthase (periplasmic, n-C16:1)
   2 Phosphatidylglycerol (dihexadec-9-enoyl, n-C16:1) <-> Cardiolipin (tetrahexadec-9-enoyl, n-C16:1) + Glycerol  (periplasm)
   Genes: PP_3264 or PP_5364

68. Cardiolipin synthase (periplasmic, n-C18:0)
   2 Phosphatidylglycerol (dioctadecanoyl, n-C18:0) <-> Cardiolipin (tetraoctadecanoyl, n-C18:0) + Glycerol  (periplasm)
   Genes: PP_3264 or PP_5364

69. Cardiolipin synthase (periplasmic, n-C18:1)
   2 Phosphatidylglycerol (dioctadec-11-enoyl, n-C18:1) <-> Cardiolipin (tetraoctadec-11-enoyl, n-C18:1) + Glycerol  (periplasm)
   Genes: PP_3264 or PP_5364

70. Phosphatidylglycerol phosphate phosphatase (periplasm, n-C14:0)
   H2O + Phosphatidylglycerophosphate (ditetradecanoyl, n-C14:0) -> Phosphate + Phosphatidylglycerol (ditetradecanoyl, n-C14:0)  (periplasm)
   Genes: PP_0520

71. Phosphatidylglycerol phosphate phosphatase (n-C14:1)
   H2O + Phosphatidylglycerophosphate (ditetradec-7-enoyl, n-C14:1) -> Phosphate + Phosphatidylglycerol (ditetradec-7-enoyl, n-C14:1)  (cytosol)
   Genes: PP_0520

72. Phosphatidylglycerol phosphate phosphatase (periplasm, n-C14:1)
   H2O + Phosphatidylglycerophosphate (ditetradec-7-enoyl, n-C14:1) -> Phosphate + Phosphatidylglycerol (ditetradec-7-enoyl, n-C14:1)  (periplasm)
   Genes: PP_0520

73. Phosphatidylglycerol phosphate phosphatase (periplasm, n-C16:0), EC 3.1.3.27
   H2O + Phosphatidylglycerophosphate (dihexadecanoyl, n-C16:0) -> Phosphate + Phosphatidylglycerol (dihexadecanoyl, n-C16:0)  (periplasm)
   Genes: PP_0520

74. Apolipoprotein N-acyltransferase (phosphatidylglycerol, periplasm)
   Applipoprotein + Phosphatidylglycerol (dihexadecanoyl, n-C16:0) -> 2-Acyl-sn-glycero-3-phosphoglycerol (n-C16:0) + Lipoprotein  (periplasm)
   Genes: PP_4790 and PP_5226

75. Phosphatidylglycerol phosphate phosphatase (periplasm, n-C16:1), EC 3.1.3.27
   H2O + Phosphatidylglycerophosphate (dihexadec-9-enoyl, n-C16:1) -> Phosphate + Phosphatidylglycerol (dihexadec-9-enoyl, n-C16:1)  (periplasm)
   Genes: PP_0520

76. Apolipoprotein N acyltransferase  phosphatidylglycerol  periplasm
   Applipoprotein + Phosphatidylglycerol (dihexadec-9-enoyl, n-C16:1) -> 2-Acyl-sn-glycero-3-phosphoglycerol (n-C16:1) + Lipoprotein acylated C161  (periplasm)
   Genes: PP_4790 and PP_5226

77. Phosphatidylglycerol phosphate phosphatase (periplasm, n-C18:0), EC 3.1.3.27
   H2O + Phosphatidylglycerophosphate (dioctadecanoyl, n-C18:0) -> Phosphate + Phosphatidylglycerol (dioctadecanoyl, n-C18:0)  (periplasm)
   Genes: PP_0520

78. Apolipoprotein N acyltransferase  phosphatidylglycerol  periplasm
   Applipoprotein + Phosphatidylglycerol (dioctadecanoyl, n-C18:0) -> 2-Acyl-sn-glycero-3-phosphoglycerol (n-C18:0) + Lipoprotein acylated C180  (periplasm)
   Genes: PP_4790 and PP_5226

79. Phosphatidylglycerol phosphate phosphatase (periplasm, n-C18:1), EC 3.1.3.27
   H2O + Phosphatidylglycerophosphate (dioctadec-11-enoyl, n-C18:1) -> Phosphate + Phosphatidylglycerol (dioctadec-11-enoyl, n-C18:1)  (periplasm)
   Genes: PP_0520

80. Apolipoprotein N acyltransferase  phosphatidylglycerol  periplasm
   Applipoprotein + Phosphatidylglycerol (dioctadec-11-enoyl, n-C18:1) -> 2-Acyl-sn-glycero-3-phosphoglycerol (n-C18:1) + Lipoprotein acylated C181  (periplasm)
   Genes: PP_4790 and PP_5226

81. Choline phosphate phosphatase, EC 3.1.3.75
   H2O + Choline phosphate C5H13NO4P -> Choline C5H14NO + Phosphate  (cytosol)
   Genes: PP_5130

82. Ethanolamine phosphate phosphatase, EC 3.1.3.75
   H2O + Ethanolamine phosphate C2H7NO4P -> Ethanolamine + Phosphate  (cytosol)
   Genes: PP_5130

83. Diacylglycerol kinase (n-C12:0)
   1,2-Diacyl-sn-glycerol (didodecanoyl, n-C12:0) + ATP C10H12N5O13P3 -> ADP C10H12N5O10P2 + H+ + 1,2-didodecanoyl-sn-glycerol 3-phosphate  (cytosol)
   Genes: PP_1636 or PP_2973

84. Diacylglycerol kinase (n-C14:0)
   1,2-Diacyl-sn-glycerol (ditetradecanoyl, n-C14:0) + ATP C10H12N5O13P3 -> ADP C10H12N5O10P2 + H+ + 1,2-ditetradecanoyl-sn-glycerol 3-phosphate  (cytosol)
   Genes: PP_1636 or PP_2973

85. Diacylglycerol kinase (n-C14:1)
   1,2-Diacyl-sn-glycerol (ditetradec-7-enoyl, n-C14:1) + ATP C10H12N5O13P3 -> ADP C10H12N5O10P2 + H+ + 1,2-ditetradec-7-enoyl-sn-glycerol 3-phosphate  (cytosol)
   Genes: PP_1636 or PP_2973

86. Diacylglycerol kinase (n-C16:0), EC 2.7.1.107
   1,2-Diacyl-sn-glycerol (dihexadecanoyl, n-C16:0) + ATP C10H12N5O13P3 -> ADP C10H12N5O10P2 + H+ + 1,2-dihexadecanoyl-sn-glycerol 3-phosphate  (cytosol)
   Genes: PP_1636 or PP_2125 or PP_2973

87. Diacylglycerol kinase (n-C16:1)
   1,2-Diacyl-sn-glycerol (dihexadec-9-enoyl, n-C16:1) + ATP C10H12N5O13P3 -> ADP C10H12N5O10P2 + H+ + 1,2-dihexadec-9-enoyl-sn-glycerol 3-phosphate  (cytosol)
   Genes: PP_1636 or PP_2973

88. Diacylglycerol kinase (n-C18:0)
   1,2-Diacyl-sn-glycerol (dioctadecanoyl, n-C18:0) + ATP C10H12N5O13P3 -> ADP C10H12N5O10P2 + H+ + 1,2-dioctadecanoyl-sn-glycerol 3-phosphate  (cytosol)
   Genes: PP_1636 or PP_2973

89. Diacylglycerol kinase (n-C18:1)
   1,2-Diacyl-sn-glycerol (dioctadec-11-enoyl, n-C18:1) + ATP C10H12N5O13P3 -> ADP C10H12N5O10P2 + H+ + 1,2-dioctadec-11-enoyl-sn-glycerol 3-phosphate  (cytosol)
   Genes: PP_1636 or PP_2973

Genes: PP_4790, PP_5226, PP_0391, PP_2734, PP_5365, PP_1520, PP_0520, PP_4097, PP_4908, PP_3664, PP_4677, PP_5130, PP_0058, PP_1844, PP_3264, PP_5364, PP_1636, PP_2973, PP_2125, PP_1596